Path2Models BMID000000142193: Vitamin B6 metabolism
Organism: Streptococcus pneumoniae SPN994039
8 reactions and 4 genes.
The model assigns no subsystems; reactions are grouped by the KEGG pathway of their KEGG reaction, so a group may be only a fragment of its pathway. Arrows are two-way because the pipeline did not curate directions.

1. ATP:pyridoxal 5'-phosphotransferase, EC 2.7.1.35
   H(+) + pyridoxamine 5'-phosphate(1-) + ADP <-> ATP + pyridoxaminium(1+)  (intracellular)
   Genes: SPN994039_13900

2. pyridoxamine-5'-phosphate phosphohydrolase, EC 3.1.3.74
   H2O + pyridoxamine 5'-phosphate(1-) <-> pyridoxaminium(1+) + phosphate  (intracellular)
   Genes: SPN994039_13900

3. ATP:pyridoxine 5'-phosphotransferase, EC 2.7.1.-, 2.7.1.35
   H(+) + pyridoxine 5'-phosphate(2-) + ADP <-> ATP + pyridoxine  (intracellular)
   Genes: SPN994039_13900

4. pyridoxine-5'-phosphate phosphohydrolase, EC 3.1.3.74
   H2O + pyridoxine 5'-phosphate(2-) <-> pyridoxine + phosphate  (intracellular)
   Genes: SPN994039_13900

5. O-Phospho-4-hydroxy-L-threonine phospho-lyase (adding water), EC 4.2.3.1
   H2O + 4-(phosphonooxy)-L-threonine <-> 4-hydroxy-L-threonine + phosphate  (intracellular)
   Genes: SPN994039_18160

6. Pyridoxal 5-phosphate synthase, EC 4.3.3.6
   H(+) + pyridoxal 5'-phosphate + 3 H2O + L-glutamate + phosphate <-> D-ribulose 5-phosphate(2-) + L-glutamine zwitterion + D-glyceraldehyde 3-phosphate  (intracellular)
   Genes: SPN994039_12790 or SPN994039_12800

7. ATP:pyridoxal 5'-phosphotransferase, EC 2.7.1.35
   H(+) + pyridoxal 5'-phosphate + ADP <-> ATP + pyridoxal  (intracellular)
   Genes: SPN994039_13900

8. pyridoxal-5'-phosphate phosphohydrolase, EC 3.1.3.74
   pyridoxal + phosphate <-> pyridoxal 5'-phosphate + H2O  (intracellular)
   Genes: SPN994039_13900